Cell wall biosynthesis in Fusobacterium sp. 4_8
Subsystem of AGORA 1.03 Fusobacterium sp. 4_8, a genome-scale metabolic model of Fusobacterium sp. 4_8. It holds 20 reactions and 18 genes.

1. Ethanolamine ammonia-lyase, EC 4.3.1.7
   Ethanolamine => acetaldehyde + Ammonium  (cytosol)
   Genes: 469607.5.peg.78 or 469607.5.peg.77

2. glucosamine-1-phosphate N-acetyltransferase, EC 2.3.1.157, 2.3.1.4
   Acetyl-CoA + D-Glucosamine 1-phosphate => N-Acetyl-D-glucosamine 1-phosphate + CoA + H+  (cytosol)
   Genes: 469607.5.peg.1970

3. Hexadecanoyl(palmitoyl)-glycerol-3-phosphate O-acyltransferase
   Glycerol 3-phosphate + fa6coa,Iso-C16:0 CoA Isohexadecanoyl-CoA <=> 1-hexadecanoyl-sn-glycerol 3-phosphate + CoA  (cytosol)
   Genes: 469607.5.peg.1476 and 469607.5.peg.426

4. phosphoglucosamine mutase, EC 5.4.2.10
   D-Glucosamine 1-phosphate <=> D-Glucosamine 6-phosphate  (cytosol)
   Genes: 469607.5.peg.1454 or 469607.5.peg.607

5. Stearoyl-glycerol-3-phosphate O-acyltransferase
   Glycerol 3-phosphate + Stearoyl-CoA (n-C18:0CoA) => 1-octadecanoyl-sn-glycerol 3-phosphate + CoA  (cytosol)
   Genes: 469607.5.peg.1476 and 469607.5.peg.426

6. Tetradecanoyl-CoA(myristoyl)-glycerol-3-phosphate O-acyltransferase
   Glycerol 3-phosphate + Tetradecanoyl-CoA (n-C14:0CoA) <=> 1-tetradecanoyl-sn-glycerol 3-phosphate + CoA  (cytosol)
   Genes: 469607.5.peg.1476 and 469607.5.peg.426

7. DTDP-4-Dehydrorhamnose 3, 5-Epimerase, EC 5.1.3.13
   dTDP-4-dehydro-6-deoxy-alpha-D-glucose(2-) => dTDP-4-dehydro-6-deoxy-L-mannose(2-)  (cytosol)
   Genes: 469607.5.peg.240

8. UDP-N-acetylenolpyruvoylglucosamine reductase, EC 1.3.1.98
   H+ + NADPH + UDP-N-acetyl-3-O-(1-carboxyvinyl)-D-glucosamine => NADP+ + UDP-N-acetylmuramate  (cytosol)
   Genes: 469607.5.peg.1777

9. UDP-N-acetylmuramoyl-L-alanine synthetase, EC 6.3.2.8
   L-alanine + ATP + UDP-N-acetylmuramate => ADP + H+ + phosphate + UDP-N-acetylmuramoyl-L-alanine  (cytosol)
   Genes: 469607.5.peg.1778

10. UDP-N-acetylmuramoyl-L-alanyl-D-glutamate synthetase, EC 6.3.2.9
   ATP + D-Glutamate + UDP-N-acetylmuramoyl-L-alanine => ADP + H+ + phosphate + UDP-N-acetylmuramoyl-L-alanyl-D-glutamate  (cytosol)
   Genes: 469607.5.peg.1780

11. UDP-N-acetylmuramoyl-L-alanyl-D-glutamyl-meso-2,6-diaminopimelate synthetase, EC 6.3.2.13
   meso-2,6-Diaminoheptanedioate + ATP + UDP-N-acetylmuramoyl-L-alanyl-D-glutamate => ADP + H+ + phosphate + UDP-N-acetylmuramoyl-L-alanyl-D-gamma-glutamyl-meso-2,6-diaminopimelate  (cytosol)
   Genes: 469607.5.peg.811

12. UDP-N-acetylmuramoyl-L-alanyl-D-glutamyl-meso-2,6-diaminopimeloyl-D-alanyl-D-alanine synthetase, EC 6.3.2.10
   D-Alanyl-D-alanine + ATP + UDP-N-acetylmuramoyl-L-alanyl-D-gamma-glutamyl-meso-2,6-diaminopimelate => ADP + H+ + phosphate + UDP-N-acetylmuramoyl-L-alanyl-D-glutamyl-meso-2,6-diaminopimeloyl-D-alanyl-D-alanine  (cytosol)
   Genes: 469607.5.peg.1782

13. phospho-N-acetylmuramoyl-pentapeptide-transferase (meso-2,6-diaminopimelate), EC 2.7.8.13
   Undecaprenyl phosphate + UDP-N-acetylmuramoyl-L-alanyl-D-glutamyl-meso-2,6-diaminopimeloyl-D-alanyl-D-alanine => Undecaprenyl-diphospho-N-acetylmuramoyl-L-alanyl-D-glutamyl-meso-2,6-diaminopimeloyl-D-alanyl-D-alanine + UMP  (cytosol)
   Genes: 469607.5.peg.1781

14. UDP-N-acetylglucosamine-N-acetylmuramyl-(pentapeptide)pyrophosphoryl-undecaprenol N-acetylglucosamine transferase, EC 2.4.1.227
   UDP-N-acetyl-alpha-D-glucosamine(2-) + Undecaprenyl-diphospho-N-acetylmuramoyl-L-alanyl-D-glutamyl-meso-2,6-diaminopimeloyl-D-alanyl-D-alanine => H+ + Undecaprenyl-diphospho-N-acetylmuramoyl-(N-acetylglucosamine)-L-ala-D-glu-meso-2,6-diaminopimeloyl-D-ala-D-ala + UDP  (cytosol)
   Genes: 469607.5.peg.1779

15. Peptidoglycan subunit synthesis
   Peptidoglycan polymer (n-1 subunits) + H+ + Undecaprenyl-diphospho-N-acetylmuramoyl-(N-acetylglucosamine)-L-ala-D-glu-meso-2,6-diaminopimeloyl-D-ala-D-ala => Peptidoglycan polymer (n subunits) + CO2 + Undecaprenyl diphosphate  (cytosol)
   Genes: 469607.5.peg.1485

16. undecaprenyl-diphosphatase
   H2O + Undecaprenyl diphosphate => H+ + phosphate + Undecaprenyl phosphate  (cytosol)
   Genes: 469607.5.peg.239

17. phospho-N-acetylmuramoyl-pentapeptide-transferase (gamma-glutamate), EC 2.7.8.13
   UDP-N-acetylmuramoyl-L-alanyl-gamma-D-glutamyl-L-lysyl-D-alanyl-D-alanine + Undecaprenyl phosphate => Undecaprenyl-diphospho-N-acetylmuramoyl-L-alanyl-gamma-D-glutamyl-L-lysyl-D-alanyl-D-alanine + UMP  (cytosol)
   Genes: 469607.5.peg.1781

18. UDP-N-acetylglucosamine-N-acetylmuramyl-(pentapeptide)pyrophosphoryl-undecaprenol N-acetylglucosamine transferase, EC 2.4.1.227
   Undecaprenyl-diphospho-N-acetylmuramoyl-L-alanyl-gamma-D-glutamyl-L-lysyl-D-alanyl-D-alanine + UDP-N-acetyl-alpha-D-glucosamine(2-) => H+ + Undecaprenyl-diphospho-N-acetylmuramoyl-(N-acetylglucosamine)-L-alanyl-gamma-D-glutamyl-L-lysyl-D-alanyl-D-alanine + UDP  (cytosol)
   Genes: 469607.5.peg.1779

19. Undecaprenyl diphosphate synthase, EC 2.5.1, 2.5.1.31, 2.5.1.
   Farnesyl diphosphate + 8 Isopentenyl diphosphate => 8 Diphosphate + Undecaprenyl diphosphate  (cytosol)

20. URFGTT, EC 2.1.1.163, 2.1.1.201
   2-Octaprenyl-6-methoxy-1,4-benzoquinone + S-Adenosyl-L-methionine => 2-Octaprenyl-3-methyl-6-methoxy-1,4-benzoquinone + S-Adenosyl-L-homocysteine + H+  (cytosol)
   Genes: 469607.5.peg.1892